Sulfur metabolism in Acidipropionibacterium acidipropionici CGMCC 1 2230
Subsystem of EMBL GEMs Acidipropionibacterium acidipropionici CGMCC 1 2230, a genome-scale metabolic model of Acidipropionibacterium acidipropionici CGMCC 1 2230. It holds 3 reactions and 1 gene.
The model file names no subsystems; reactions are grouped by the subsystem or pathway that their identifiers have in BiGG, VMH, KEGG or MetaCyc, so a group may be only a fragment of its pathway.

- Reduced FMN + O2 + Taurine => Aminoacetaldehyde + FMN + H+ + H2O + Sulfite in the cytosol. FMNH2 dependent monooxygenase, no gene assigned.
- Aminoacetaldehyde + H2O + NAD+ => Glycine + 2 H+ + NADH in the cytosol. Aminoacetaldehyde oxidation, encoded by exaC [WP_028700818_1].
- H2O + 3'-Phosphoadenylyl sulfate => 2 H+ + Adenosine 3',5'-bisphosphate + Sulfate in the cytosol. PAPSSH (EC 3.6.2.2), no gene assigned.